# Fatty acid metabolism - Klebsiella electrica
KEGG pathway ree01212
Organism: Klebsiella electrica (Prokaryotes > Bacteria > Enterobacteria > Klebsiella)
Derived from the reference map by orthology, which does not show that the pathway is active here.
Class: Pathway map

[Fatty acid biosynthesis, elongation (module M00083, complete in this genome)]
Step 1: Acetyl-[acyl-carrier protein] + Malonyl-[acyl-carrier protein] => Acetoacetyl-[acp]. Acetyl-[acyl-carrier protein] + Malonyl-[acyl-carrier protein] <=> Acetoacetyl-[acp] + CO2 + Acyl-carrier protein (R04355, EC 2.3.1.179, 2.3.1.41). Catalysed by 3-oxoacyl-[acyl-carrier-protein] synthase I: fabB (electrica_01427); 3-oxoacyl-[acyl-carrier-protein] synthase II: fabF (electrica_03159).
Step 2: Acetoacetyl-[acp] => (3R)-3-Hydroxybutanoyl-[acyl-carrier protein]. (3R)-3-Hydroxybutanoyl-[acyl-carrier protein] + NADP+ <=> Acetoacetyl-[acp] + NADPH + H+ (R04533, EC 1.1.1.100). Catalysed by 3-oxoacyl-[acyl-carrier protein] reductase: fabG_5 (electrica_03161), fabG_7 (electrica_03485), gdh (electrica_03486).
Step 3: (3R)-3-Hydroxybutanoyl-[acyl-carrier protein] => But-2-enoyl-[acyl-carrier protein]. (3R)-3-Hydroxybutanoyl-[acyl-carrier protein] <=> But-2-enoyl-[acyl-carrier protein] + H2O (R04428, EC 4.2.1.59). Catalysed by 3-hydroxyacyl-[acyl-carrier protein] dehydratase / trans-2-decenoyl-[acyl-carrier protein] isomerase: fabA (electrica_03338); 3-hydroxyacyl-[acyl-carrier-protein] dehydratase: fabZ (electrica_04153).
Step 4: But-2-enoyl-[acyl-carrier protein] => Butyryl-[acp]. Butyryl-[acp] + NAD+ <=> But-2-enoyl-[acyl-carrier protein] + NADH + H+ (R04429, EC 1.3.1.9). Catalysed by enoyl-[acyl-carrier protein] reductase I: fabI (electrica_02926). Alternatively: Butyryl-[acp] + NADP+ <=> But-2-enoyl-[acyl-carrier protein] + NADPH + H+ (R04430, EC 1.3.1.10). Catalysed by enoyl-[acyl-carrier protein] reductase I: fabI.
Step 5: Butyryl-[acp] + Malonyl-[acyl-carrier protein] => 3-Oxohexanoyl-[acp]. Butyryl-[acp] + Malonyl-[acyl-carrier protein] <=> 3-Oxohexanoyl-[acp] + CO2 + Acyl-carrier protein (R04952, EC 2.3.1.179, 2.3.1.41). Catalysed by 3-oxoacyl-[acyl-carrier-protein] synthase I: fabB; 3-oxoacyl-[acyl-carrier-protein] synthase II: fabF.
Step 6: 3-Oxohexanoyl-[acp] => (3R)-3-Hydroxyhexanoyl-[acyl-carrier protein]. (3R)-3-Hydroxyhexanoyl-[acyl-carrier protein] + NADP+ <=> 3-Oxohexanoyl-[acp] + NADPH + H+ (R04953, EC 1.1.1.100). Catalysed by 3-oxoacyl-[acyl-carrier protein] reductase: fabG_5, fabG_7, gdh.
Step 7: (3R)-3-Hydroxyhexanoyl-[acyl-carrier protein] => trans-Hex-2-enoyl-[acp]. (3R)-3-Hydroxyhexanoyl-[acyl-carrier protein] <=> trans-Hex-2-enoyl-[acp] + H2O (R04954, EC 4.2.1.59). Catalysed by 3-hydroxyacyl-[acyl-carrier protein] dehydratase / trans-2-decenoyl-[acyl-carrier protein] isomerase: fabA; 3-hydroxyacyl-[acyl-carrier-protein] dehydratase: fabZ.
Step 8: trans-Hex-2-enoyl-[acp] => Hexanoyl-[acp]. Hexanoyl-[acp] + NAD+ <=> trans-Hex-2-enoyl-[acp] + NADH + H+ (R04955, EC 1.3.1.9). Catalysed by enoyl-[acyl-carrier protein] reductase I: fabI. Alternatively: Hexanoyl-[acp] + NADP+ <=> trans-Hex-2-enoyl-[acp] + NADPH + H+ (R04956, EC 1.3.1.10). Catalysed by enoyl-[acyl-carrier protein] reductase I: fabI.
Step 9: Hexanoyl-[acp] + Malonyl-[acyl-carrier protein] => 3-Oxooctanoyl-[acp]. Hexanoyl-[acp] + Malonyl-[acyl-carrier protein] <=> 3-Oxooctanoyl-[acp] + CO2 + Acyl-carrier protein (R04957, EC 2.3.1.179, 2.3.1.41). Catalysed by 3-oxoacyl-[acyl-carrier-protein] synthase I: fabB; 3-oxoacyl-[acyl-carrier-protein] synthase II: fabF.
Step 10: 3-Oxooctanoyl-[acp] => (3R)-3-Hydroxyoctanoyl-[acyl-carrier protein]. (3R)-3-Hydroxyoctanoyl-[acyl-carrier protein] + NADP+ <=> 3-Oxooctanoyl-[acp] + NADPH + H+ (R04536, EC 1.1.1.100). Catalysed by 3-oxoacyl-[acyl-carrier protein] reductase: fabG_5, fabG_7, gdh.
Step 11: (3R)-3-Hydroxyoctanoyl-[acyl-carrier protein] => trans-Oct-2-enoyl-[acp]. (3R)-3-Hydroxyoctanoyl-[acyl-carrier protein] <=> trans-Oct-2-enoyl-[acp] + H2O (R04537, EC 4.2.1.59). Catalysed by 3-hydroxyacyl-[acyl-carrier protein] dehydratase / trans-2-decenoyl-[acyl-carrier protein] isomerase: fabA; 3-hydroxyacyl-[acyl-carrier-protein] dehydratase: fabZ.
Step 12: trans-Oct-2-enoyl-[acp] => Octanoyl-[acp]. Octanoyl-[acp] + NAD+ <=> trans-Oct-2-enoyl-[acp] + NADH + H+ (R04958, EC 1.3.1.9). Catalysed by enoyl-[acyl-carrier protein] reductase I: fabI. Alternatively: Octanoyl-[acp] + NADP+ <=> trans-Oct-2-enoyl-[acp] + NADPH + H+ (R04959, EC 1.3.1.10). Catalysed by enoyl-[acyl-carrier protein] reductase I: fabI.
Step 13: Octanoyl-[acp] + Malonyl-[acyl-carrier protein] => 3-Oxodecanoyl-[acp]. Octanoyl-[acp] + Malonyl-[acyl-carrier protein] <=> 3-Oxodecanoyl-[acp] + CO2 + Acyl-carrier protein (R04960, EC 2.3.1.179, 2.3.1.41). Catalysed by 3-oxoacyl-[acyl-carrier-protein] synthase I: fabB; 3-oxoacyl-[acyl-carrier-protein] synthase II: fabF.
Step 14: 3-Oxodecanoyl-[acp] => (3R)-3-Hydroxydecanoyl-[acyl-carrier protein]. (3R)-3-Hydroxydecanoyl-[acyl-carrier protein] + NADP+ <=> 3-Oxodecanoyl-[acp] + NADPH (R04534, EC 1.1.1.100). Catalysed by 3-oxoacyl-[acyl-carrier protein] reductase: fabG_5, fabG_7, gdh.
Step 15: (3R)-3-Hydroxydecanoyl-[acyl-carrier protein] => trans-Dec-2-enoyl-[acp]. (3R)-3-Hydroxydecanoyl-[acyl-carrier protein] <=> trans-Dec-2-enoyl-[acp] + H2O (R04535, EC 4.2.1.59). Catalysed by 3-hydroxyacyl-[acyl-carrier protein] dehydratase / trans-2-decenoyl-[acyl-carrier protein] isomerase: fabA; 3-hydroxyacyl-[acyl-carrier-protein] dehydratase: fabZ.
Step 16: trans-Dec-2-enoyl-[acp] => Decanoyl-[acp]. Decanoyl-[acp] + NAD+ <=> trans-Dec-2-enoyl-[acp] + NADH + H+ (R04961, EC 1.3.1.9). Catalysed by enoyl-[acyl-carrier protein] reductase I: fabI. Alternatively: Decanoyl-[acp] + NADP+ <=> trans-Dec-2-enoyl-[acp] + NADPH + H+ (R04962, EC 1.3.1.10). Catalysed by enoyl-[acyl-carrier protein] reductase I: fabI.
Step 17: Decanoyl-[acp] + Malonyl-[acyl-carrier protein] => 3-Oxododecanoyl-[acp]. Decanoyl-[acp] + Malonyl-[acyl-carrier protein] <=> 3-Oxododecanoyl-[acp] + CO2 + Acyl-carrier protein (R04963, EC 2.3.1.179, 2.3.1.41). Catalysed by 3-oxoacyl-[acyl-carrier-protein] synthase I: fabB; 3-oxoacyl-[acyl-carrier-protein] synthase II: fabF.
Step 18: 3-Oxododecanoyl-[acp] => (3R)-3-Hydroxydodecanoyl-[acyl-carrier protein]. (3R)-3-Hydroxydodecanoyl-[acyl-carrier protein] + NADP+ <=> 3-Oxododecanoyl-[acp] + NADPH + H+ (R04964, EC 1.1.1.100). Catalysed by 3-oxoacyl-[acyl-carrier protein] reductase: fabG_5, fabG_7, gdh.
Step 19: (3R)-3-Hydroxydodecanoyl-[acyl-carrier protein] => trans-Dodec-2-enoyl-[acp]. (3R)-3-Hydroxydodecanoyl-[acyl-carrier protein] <=> trans-Dodec-2-enoyl-[acp] + H2O (R04965, EC 4.2.1.59). Catalysed by 3-hydroxyacyl-[acyl-carrier protein] dehydratase / trans-2-decenoyl-[acyl-carrier protein] isomerase: fabA; 3-hydroxyacyl-[acyl-carrier-protein] dehydratase: fabZ.
Step 20: trans-Dodec-2-enoyl-[acp] => Dodecanoyl-[acyl-carrier protein]. Dodecanoyl-[acyl-carrier protein] + NAD+ <=> trans-Dodec-2-enoyl-[acp] + NADH + H+ (R04724, EC 1.3.1.9). Catalysed by enoyl-[acyl-carrier protein] reductase I: fabI. Alternatively: Dodecanoyl-[acyl-carrier protein] + NADP+ <=> trans-Dodec-2-enoyl-[acp] + NADPH + H+ (R04725, EC 1.3.1.10). Catalysed by enoyl-[acyl-carrier protein] reductase I: fabI.
Step 21: Dodecanoyl-[acyl-carrier protein] + Malonyl-[acyl-carrier protein] => 3-Oxotetradecanoyl-[acp]. Dodecanoyl-[acyl-carrier protein] + Malonyl-[acyl-carrier protein] <=> 3-Oxotetradecanoyl-[acp] + CO2 + Acyl-carrier protein (R04726, EC 2.3.1.179, 2.3.1.41). Catalysed by 3-oxoacyl-[acyl-carrier-protein] synthase I: fabB; 3-oxoacyl-[acyl-carrier-protein] synthase II: fabF.
Step 22: 3-Oxotetradecanoyl-[acp] => (3R)-3-Hydroxytetradecanoyl-[acyl-carrier protein]. (3R)-3-Hydroxytetradecanoyl-[acyl-carrier protein] + NADP+ <=> 3-Oxotetradecanoyl-[acp] + NADPH + H+ (R04566, EC 1.1.1.100). Catalysed by 3-oxoacyl-[acyl-carrier protein] reductase: fabG_5, fabG_7, gdh.
Step 23: (3R)-3-Hydroxytetradecanoyl-[acyl-carrier protein] => trans-Tetradec-2-enoyl-[acp]. (3R)-3-Hydroxytetradecanoyl-[acyl-carrier protein] <=> trans-Tetradec-2-enoyl-[acp] + H2O (R04568, EC 4.2.1.59). Catalysed by 3-hydroxyacyl-[acyl-carrier protein] dehydratase / trans-2-decenoyl-[acyl-carrier protein] isomerase: fabA; 3-hydroxyacyl-[acyl-carrier-protein] dehydratase: fabZ.
Step 24: trans-Tetradec-2-enoyl-[acp] => Tetradecanoyl-[acp]. Tetradecanoyl-[acp] + NAD+ <=> trans-Tetradec-2-enoyl-[acp] + NADH + H+ (R04966, EC 1.3.1.9). Catalysed by enoyl-[acyl-carrier protein] reductase I: fabI. Alternatively: Tetradecanoyl-[acp] + NADP+ <=> trans-Tetradec-2-enoyl-[acp] + NADPH + H+ (R04967, EC 1.3.1.10). Catalysed by enoyl-[acyl-carrier protein] reductase I: fabI.
Step 25: Tetradecanoyl-[acp] + Malonyl-[acyl-carrier protein] => 3-Oxohexadecanoyl-[acp]. Tetradecanoyl-[acp] + Malonyl-[acyl-carrier protein] <=> 3-Oxohexadecanoyl-[acp] + CO2 + Acyl-carrier protein (R04968, EC 2.3.1.179, 2.3.1.41). Catalysed by 3-oxoacyl-[acyl-carrier-protein] synthase I: fabB; 3-oxoacyl-[acyl-carrier-protein] synthase II: fabF.
Step 26: 3-Oxohexadecanoyl-[acp] => (3R)-3-Hydroxypalmitoyl-[acyl-carrier protein]. (3R)-3-Hydroxypalmitoyl-[acyl-carrier protein] + NADP+ <=> 3-Oxohexadecanoyl-[acp] + NADPH + H+ (R04543, EC 1.1.1.100). Catalysed by 3-oxoacyl-[acyl-carrier protein] reductase: fabG_5, fabG_7, gdh.
Step 27: (3R)-3-Hydroxypalmitoyl-[acyl-carrier protein] => trans-Hexadec-2-enoyl-[acp]. (3R)-3-Hydroxypalmitoyl-[acyl-carrier protein] <=> trans-Hexadec-2-enoyl-[acp] + H2O (R04544, EC 4.2.1.59). Catalysed by 3-hydroxyacyl-[acyl-carrier protein] dehydratase / trans-2-decenoyl-[acyl-carrier protein] isomerase: fabA; 3-hydroxyacyl-[acyl-carrier-protein] dehydratase: fabZ.
Step 28: trans-Hexadec-2-enoyl-[acp] => Hexadecanoyl-[acp]. Hexadecanoyl-[acp] + NAD+ <=> trans-Hexadec-2-enoyl-[acp] + NADH + H+ (R04969, EC 1.3.1.9). Catalysed by enoyl-[acyl-carrier protein] reductase I: fabI. Alternatively: Hexadecanoyl-[acp] + NADP+ <=> trans-Hexadec-2-enoyl-[acp] + NADPH + H+ (R04970, EC 1.3.1.10). Catalysed by enoyl-[acyl-carrier protein] reductase I: fabI.

[beta-Oxidation (module M00087, complete in this genome)]
Step 1: Palmitoyl-CoA => trans-Hexadec-2-enoyl-CoA. Palmitoyl-CoA + FAD <=> trans-Hexadec-2-enoyl-CoA + FADH2 (R01279, EC 1.3.99.-). Catalysed by acyl-CoA dehydrogenase: fadE (electrica_04106).
Step 2: trans-Hexadec-2-enoyl-CoA <=> (S)-3-Hydroxyhexadecanoyl-CoA. (S)-3-Hydroxyhexadecanoyl-CoA <=> trans-Hexadec-2-enoyl-CoA + H2O (R04738, EC 4.2.1.17). Catalysed by enoyl-CoA hydratase: paaF (electrica_02714); 3-hydroxyacyl-CoA dehydrogenase / enoyl-CoA hydratase / 3-hydroxybutyryl-CoA epimerase: fadJ (electrica_01417); 3-hydroxyacyl-CoA dehydrogenase / enoyl-CoA hydratase / 3-hydroxybutyryl-CoA epimerase / enoyl-CoA isomerase: fadB (electrica_04849).
Step 3: (S)-3-Hydroxyhexadecanoyl-CoA <=> 3-Oxopalmitoyl-CoA. (S)-3-Hydroxyhexadecanoyl-CoA + NAD+ <=> 3-Oxopalmitoyl-CoA + NADH + H+ (R04737, EC 1.1.1.35). Catalysed by 3-hydroxyacyl-CoA dehydrogenase / enoyl-CoA hydratase / 3-hydroxybutyryl-CoA epimerase: fadJ; 3-hydroxyacyl-CoA dehydrogenase / enoyl-CoA hydratase / 3-hydroxybutyryl-CoA epimerase / enoyl-CoA isomerase: fadB.
Step 4: 3-Oxopalmitoyl-CoA <=> Tetradecanoyl-CoA + Acetyl-CoA. Tetradecanoyl-CoA + Acetyl-CoA <=> CoA + 3-Oxopalmitoyl-CoA (R03991, EC 2.3.1.16). Catalysed by acetyl-CoA acyltransferase: fadI (electrica_01416), fadA (electrica_04850).
Step 5: Tetradecanoyl-CoA => trans-Tetradec-2-enoyl-CoA. Tetradecanoyl-CoA + FAD <=> trans-Tetradec-2-enoyl-CoA + FADH2 (R03990, EC 1.3.99.-). Catalysed by acyl-CoA dehydrogenase: fadE.
Step 6: trans-Tetradec-2-enoyl-CoA <=> (S)-3-Hydroxytetradecanoyl-CoA. (S)-3-Hydroxytetradecanoyl-CoA <=> trans-Tetradec-2-enoyl-CoA + H2O (R04740, EC 4.2.1.17). Catalysed by enoyl-CoA hydratase: paaF; 3-hydroxyacyl-CoA dehydrogenase / enoyl-CoA hydratase / 3-hydroxybutyryl-CoA epimerase: fadJ; 3-hydroxyacyl-CoA dehydrogenase / enoyl-CoA hydratase / 3-hydroxybutyryl-CoA epimerase / enoyl-CoA isomerase: fadB.
Step 7: (S)-3-Hydroxytetradecanoyl-CoA <=> 3-Oxotetradecanoyl-CoA. (S)-3-Hydroxytetradecanoyl-CoA + NAD+ <=> 3-Oxotetradecanoyl-CoA + NADH (R04739, EC 1.1.1.35). Catalysed by 3-hydroxyacyl-CoA dehydrogenase / enoyl-CoA hydratase / 3-hydroxybutyryl-CoA epimerase: fadJ; 3-hydroxyacyl-CoA dehydrogenase / enoyl-CoA hydratase / 3-hydroxybutyryl-CoA epimerase / enoyl-CoA isomerase: fadB.
Step 8: 3-Oxotetradecanoyl-CoA <=> Lauroyl-CoA + Acetyl-CoA. Lauroyl-CoA + Acetyl-CoA <=> CoA + 3-Oxotetradecanoyl-CoA (R03858, EC 2.3.1.16). Catalysed by acetyl-CoA acyltransferase: fadI, fadA.
Step 9: Lauroyl-CoA => 2-trans-Dodecenoyl-CoA. Lauroyl-CoA + FAD <=> 2-trans-Dodecenoyl-CoA + FADH2 (R03857, EC 1.3.99.-). Catalysed by acyl-CoA dehydrogenase: fadE.
Step 10: 2-trans-Dodecenoyl-CoA <=> (S)-3-Hydroxydodecanoyl-CoA. (S)-3-Hydroxydodecanoyl-CoA <=> 2-trans-Dodecenoyl-CoA + H2O (R04170, EC 4.2.1.17). Catalysed by enoyl-CoA hydratase: paaF; 3-hydroxyacyl-CoA dehydrogenase / enoyl-CoA hydratase / 3-hydroxybutyryl-CoA epimerase: fadJ; 3-hydroxyacyl-CoA dehydrogenase / enoyl-CoA hydratase / 3-hydroxybutyryl-CoA epimerase / enoyl-CoA isomerase: fadB.
Step 11: (S)-3-Hydroxydodecanoyl-CoA <=> 3-Oxododecanoyl-CoA. (S)-3-Hydroxydodecanoyl-CoA + NAD+ <=> 3-Oxododecanoyl-CoA + NADH + H+ (R04741, EC 1.1.1.35). Catalysed by 3-hydroxyacyl-CoA dehydrogenase / enoyl-CoA hydratase / 3-hydroxybutyryl-CoA epimerase: fadJ; 3-hydroxyacyl-CoA dehydrogenase / enoyl-CoA hydratase / 3-hydroxybutyryl-CoA epimerase / enoyl-CoA isomerase: fadB.
Step 12: 3-Oxododecanoyl-CoA <=> Decanoyl-CoA + Acetyl-CoA. Decanoyl-CoA + Acetyl-CoA <=> CoA + 3-Oxododecanoyl-CoA (R04742, EC 2.3.1.16). Catalysed by acetyl-CoA acyltransferase: fadI, fadA.
Step 13: Decanoyl-CoA => trans-Dec-2-enoyl-CoA. Decanoyl-CoA + FAD <=> trans-Dec-2-enoyl-CoA + FADH2 (R04754, EC 1.3.99.-). Catalysed by acyl-CoA dehydrogenase: fadE.
Step 14: trans-Dec-2-enoyl-CoA <=> (S)-Hydroxydecanoyl-CoA. (S)-Hydroxydecanoyl-CoA <=> trans-Dec-2-enoyl-CoA + H2O (R04744, EC 4.2.1.17). Catalysed by enoyl-CoA hydratase: paaF; 3-hydroxyacyl-CoA dehydrogenase / enoyl-CoA hydratase / 3-hydroxybutyryl-CoA epimerase: fadJ; 3-hydroxyacyl-CoA dehydrogenase / enoyl-CoA hydratase / 3-hydroxybutyryl-CoA epimerase / enoyl-CoA isomerase: fadB.
Step 15: (S)-Hydroxydecanoyl-CoA <=> 3-Oxodecanoyl-CoA. Reaction R04743. No gene is listed for this step.
Step 16: 3-Oxodecanoyl-CoA <=> Octanoyl-CoA + Acetyl-CoA. Octanoyl-CoA + Acetyl-CoA <=> CoA + 3-Oxodecanoyl-CoA (R03778, EC 2.3.1.16). Catalysed by acetyl-CoA acyltransferase: fadI, fadA.
Step 17: Octanoyl-CoA => trans-Oct-2-enoyl-CoA. Octanoyl-CoA + FAD <=> trans-Oct-2-enoyl-CoA + FADH2 (R03777, EC 1.3.99.-). Catalysed by acyl-CoA dehydrogenase: fadE.
Step 18: trans-Oct-2-enoyl-CoA <=> (S)-3-Hydroxyoctanoyl-CoA. (S)-3-Hydroxyoctanoyl-CoA <=> trans-Oct-2-enoyl-CoA + H2O (R04746, EC 4.2.1.17). Catalysed by enoyl-CoA hydratase: paaF; 3-hydroxyacyl-CoA dehydrogenase / enoyl-CoA hydratase / 3-hydroxybutyryl-CoA epimerase: fadJ; 3-hydroxyacyl-CoA dehydrogenase / enoyl-CoA hydratase / 3-hydroxybutyryl-CoA epimerase / enoyl-CoA isomerase: fadB.
Step 19: (S)-3-Hydroxyoctanoyl-CoA <=> 3-Oxooctanoyl-CoA. (S)-3-Hydroxyoctanoyl-CoA + NAD+ <=> 3-Oxooctanoyl-CoA + NADH + H+ (R04745, EC 1.1.1.35). Catalysed by 3-hydroxyacyl-CoA dehydrogenase / enoyl-CoA hydratase / 3-hydroxybutyryl-CoA epimerase: fadJ; 3-hydroxyacyl-CoA dehydrogenase / enoyl-CoA hydratase / 3-hydroxybutyryl-CoA epimerase / enoyl-CoA isomerase: fadB.
Step 20: 3-Oxooctanoyl-CoA <=> Hexanoyl-CoA + Acetyl-CoA. Hexanoyl-CoA + Acetyl-CoA <=> CoA + 3-Oxooctanoyl-CoA (R04747, EC 2.3.1.16). Catalysed by acetyl-CoA acyltransferase: fadI, fadA.
Step 21: Hexanoyl-CoA => trans-Hex-2-enoyl-CoA. Hexanoyl-CoA + FAD <=> trans-Hex-2-enoyl-CoA + FADH2 (R04751, EC 1.3.99.-). Catalysed by acyl-CoA dehydrogenase: fadE.
Step 22: trans-Hex-2-enoyl-CoA <=> (S)-Hydroxyhexanoyl-CoA. (S)-Hydroxyhexanoyl-CoA <=> trans-Hex-2-enoyl-CoA + H2O (R04749, EC 4.2.1.17). Catalysed by enoyl-CoA hydratase: paaF; 3-hydroxyacyl-CoA dehydrogenase / enoyl-CoA hydratase / 3-hydroxybutyryl-CoA epimerase: fadJ; 3-hydroxyacyl-CoA dehydrogenase / enoyl-CoA hydratase / 3-hydroxybutyryl-CoA epimerase / enoyl-CoA isomerase: fadB.
Step 23: (S)-Hydroxyhexanoyl-CoA <=> 3-Oxohexanoyl-CoA. (S)-Hydroxyhexanoyl-CoA + NAD+ <=> 3-Oxohexanoyl-CoA + NADH + H+ (R04748, EC 1.1.1.35). Catalysed by 3-hydroxyacyl-CoA dehydrogenase / enoyl-CoA hydratase / 3-hydroxybutyryl-CoA epimerase: fadJ; 3-hydroxyacyl-CoA dehydrogenase / enoyl-CoA hydratase / 3-hydroxybutyryl-CoA epimerase / enoyl-CoA isomerase: fadB.
Step 24: 3-Oxohexanoyl-CoA <=> Butanoyl-CoA + Acetyl-CoA. Acetyl-CoA + Butanoyl-CoA <=> CoA + 3-Oxohexanoyl-CoA (R01177, EC 2.3.1.16, 2.3.1.9). Catalysed by acetyl-CoA C-acetyltransferase: thlA_3 (electrica_00848), thlA_4 (electrica_02177); acetyl-CoA acyltransferase: fadI, fadA.
Step 25: Butanoyl-CoA <=> Crotonoyl-CoA. Butanoyl-CoA + FAD <=> FADH2 + Crotonoyl-CoA (R01175, EC 1.3.99.-). Catalysed by acyl-CoA dehydrogenase: fadE.
Step 26: Crotonoyl-CoA <=> (S)-3-Hydroxybutanoyl-CoA. (S)-3-Hydroxybutanoyl-CoA <=> Crotonoyl-CoA + H2O (R03026, EC 4.2.1.17). Catalysed by enoyl-CoA hydratase: paaF; 3-hydroxyacyl-CoA dehydrogenase / enoyl-CoA hydratase / 3-hydroxybutyryl-CoA epimerase: fadJ; 3-hydroxyacyl-CoA dehydrogenase / enoyl-CoA hydratase / 3-hydroxybutyryl-CoA epimerase / enoyl-CoA isomerase: fadB.
Step 27: (S)-3-Hydroxybutanoyl-CoA <=> Acetoacetyl-CoA. (S)-3-Hydroxybutanoyl-CoA + NAD+ <=> Acetoacetyl-CoA + NADH + H+ (R01975, EC 1.1.1.35). Catalysed by 3-hydroxyacyl-CoA dehydrogenase / enoyl-CoA hydratase / 3-hydroxybutyryl-CoA epimerase: fadJ; 3-hydroxyacyl-CoA dehydrogenase / enoyl-CoA hydratase / 3-hydroxybutyryl-CoA epimerase / enoyl-CoA isomerase: fadB.
Step 28: Acetoacetyl-CoA <=> Acetyl-CoA. 2 Acetyl-CoA <=> CoA + Acetoacetyl-CoA (R00238, EC 2.3.1.16, 2.3.1.9). Catalysed by acetyl-CoA C-acetyltransferase: thlA_3, thlA_4; acetyl-CoA acyltransferase: fadI, fadA.

[Fatty acid biosynthesis, initiation (module M00082, complete in this genome)]
Step 1: Acetyl-CoA => Malonyl-CoA. ATP + Acetyl-CoA + HCO3- <=> ADP + Orthophosphate + Malonyl-CoA (R00742, EC 6.4.1.2). Catalysed by acetyl-CoA carboxylase, biotin carboxylase subunit: accC (electrica_00439); acetyl-CoA carboxylase carboxyl transferase subunit alpha: accA (electrica_04148); acetyl-CoA carboxylase carboxyl transferase subunit beta: accD_1 (electrica_01434); acetyl-CoA carboxylase biotin carboxyl carrier protein: accB (electrica_00440).
Step 2: Malonyl-CoA => Malonyl-[acyl-carrier protein]. Malonyl-CoA + Acyl-carrier protein <=> CoA + Malonyl-[acyl-carrier protein] (R01626, EC 2.3.1.39). Catalysed by [acyl-carrier-protein] S-malonyltransferase: fabD_2 (electrica_03162).
Step 3: From the substrate of step 1: Acetyl-CoA => Acetyl-[acyl-carrier protein]. Reaction R01624. No gene is listed for this step.
Step 4: Acetyl-[acyl-carrier protein] + Malonyl-[acyl-carrier protein] => Acetoacetyl-[acp]. Reaction R04355 (fabB, fabF), as in step 1 of module M00083.
* Alternative to steps 3-4: Acetyl-CoA + Malonyl-[acyl-carrier protein] => Acetoacetyl-[acp]. Acetyl-CoA + Malonyl-[acyl-carrier protein] <=> Acetoacetyl-[acp] + CoA + CO2 (R10707, EC 2.3.1.180). Catalysed by 3-oxoacyl-[acyl-carrier-protein] synthase III: fabH (electrica_03163).

[Further reactions]
* Hexadecanoic acid => Palmitoyl-CoA. ATP + Hexadecanoic acid + CoA <=> AMP + Palmitoyl-CoA + Diphosphate (R01280, EC 6.2.1.3). Catalysed by long-chain-fatty-acid---CoA ligase: fadD (electrica_01922).
* Hexadecanoyl-[acp] => 3-Oxostearoyl-[acp]. Hexadecanoyl-[acp] + Malonyl-[acyl-carrier protein] <=> 3-Oxostearoyl-[acp] + Acyl-carrier protein + CO2 (R07762, EC 2.3.1.179, 2.3.1.41). Catalysed by 3-oxoacyl-[acyl-carrier-protein] synthase I: fabB; 3-oxoacyl-[acyl-carrier-protein] synthase II: fabF.
* 3-Oxostearoyl-[acp] => (3R)-3-Hydroxyoctadecanoyl-[acyl-carrier protein]. 3-Oxostearoyl-[acp] + NADPH + H+ <=> (3R)-3-Hydroxyoctadecanoyl-[acyl-carrier protein] + NADP+ (R07763, EC 1.1.1.100). Catalysed by 3-oxoacyl-[acyl-carrier protein] reductase: fabG_5, fabG_7, gdh.
* (3R)-3-Hydroxyoctadecanoyl-[acyl-carrier protein] => (2E)-Octadecenoyl-[acp]. (3R)-3-Hydroxyoctadecanoyl-[acyl-carrier protein] <=> (2E)-Octadecenoyl-[acp] + H2O (R07764, EC 2.3.1.-, 4.2.1.-). Catalysed by 3-hydroxyacyl-[acyl-carrier-protein] dehydratase: fabZ.
* (2E)-Octadecenoyl-[acp] => Octadecanoyl-[acyl-carrier protein]. (2E)-Octadecenoyl-[acp] + NADH + H+ <=> Octadecanoyl-[acyl-carrier protein] + NAD+ (R07765, EC 1.3.1.9). Catalysed by enoyl-[acyl-carrier protein] reductase I: fabI.

[Modules complete in this genome]
* beta-Oxidation, acyl-CoA synthesis (M00086)
* Fatty acid biosynthesis, initiation (M00082)
* Fatty acid biosynthesis, elongation (M00083)
* beta-Oxidation (M00087)
